GCA_001729785.1 (dienerlab/2026_strain_course): acetylene degradation
Organism: an organism or community that the file does not name
23 reactions and 15 genes.

1. ATP:acetate phosphotransferase (rxn00225_c0), EC 2.7.2.1
   ATP + Acetate <=> ADP + Acetylphosphate  (cytosol)
   Genes: CP017183_1_2584 or CP017183_1_2975 or CP017183_1_3743

2. acetyl-CoA:phosphate acetyltransferase (rxn00173_c0), EC 2.3.1.8
   Phosphate + Acetyl-CoA <=> CoA + Acetylphosphate  (cytosol)
   Genes: CP017183_1_2976

3. Ethanol:NAD+ oxidoreductase (rxn00543_c0), EC 1.1.1.1
   NAD + Ethanol <=> H+ + NADH + Acetaldehyde  (cytosol)
   Genes: CP017183_1_1152 or CP017183_1_2085 or CP017183_1_2221 or CP017183_1_2424 or CP017183_1_4234

4. acetaldehyde:NAD+ oxidoreductase (CoA-acetylating) (rxn00171_c0), EC 1.2.1.10
   NAD + CoA + Acetaldehyde <=> H+ + NADH + Acetyl-CoA  (cytosol)
   Genes: CP017183_1_2424

5. Glycerol:NAD+ oxidoreductase (rxn00763_c0), EC 1.1.1.1
   NAD + Glycerol <=> H+ + NADH + D-Glyceraldehyde  (cytosol)
   Genes: CP017183_1_1152 or CP017183_1_2085 or CP017183_1_2157 or CP017183_1_2160 or CP017183_1_2221 or CP017183_1_2424 or CP017183_1_3032 or CP017183_1_3636 or CP017183_1_3647 or CP017183_1_4234 or CP017183_1_813

6. butanal:NAD+ oxidoreductase (CoA-acylating) (rxn00869_c0), EC 1.2.1.10
   NAD + CoA + Butanal <=> H+ + NADH + Butyryl-CoA  (cytosol)
   Genes: CP017183_1_2424

7. ATP:propanoate phosphotransferase (rxn00985_c0), EC 2.7.2.15, 2.7.2.1
   ATP + Propionate <=> ADP + Propionyl phosphate  (cytosol)
   Genes: CP017183_1_2584 or CP017183_1_2975 or CP017183_1_3743

8. Retinol:NAD+ oxidoreductase (rxn01530_c0), EC 1.1.1.1
   NAD + Retinol <=> H+ + NADH + Retinal  (cytosol)
   Genes: CP017183_1_1152 or CP017183_1_2085 or CP017183_1_2221 or CP017183_1_2424 or CP017183_1_4234

9. (R)-Mevalonate:NAD+ oxidoreductase (rxn01608_c0), EC 1.1.1.1
   NADH + Mevaldate => NAD + Mevalonic acid  (cytosol)
   Genes: CP017183_1_1152 or CP017183_1_2085 or CP017183_1_2221 or CP017183_1_2424 or CP017183_1_4234

10. Propane-1,3-diol:NAD+ 1-oxidoreductase (rxn01710_c0), EC 1.1.1.1
   H+ + NADH + Propanal <=> NAD + Optal  (cytosol)
   Genes: CP017183_1_1152 or CP017183_1_2085 or CP017183_1_2221 or CP017183_1_2424 or CP017183_1_4234

11. Phenylethylalcohol:NAD+ oxidoreductase (rxn01902_c0), EC 1.1.1.1
   NAD + 2-phenylethanol <=> H+ + NADH + alpha-Tolualdehyde  (cytosol)
   Genes: CP017183_1_1152 or CP017183_1_2085 or CP017183_1_2221 or CP017183_1_2424 or CP017183_1_4234

12. 4-Hydroxyphenylethanol:NAD+ oxidoreductase (rxn02996_c0), EC 1.1.1.1
   NAD + Tyrosol <=> H+ + NADH + 4-Hydroxyphenylacetaldehyde  (cytosol)
   Genes: CP017183_1_1152 or CP017183_1_2085 or CP017183_1_2221 or CP017183_1_2424 or CP017183_1_4234

13. rxn03282 (rxn03282_c0), EC 1.1.1.1
   NAD + 5beta-Cholestane-3alpha,7alpha,26-triol <=> H+ + NADH + 3alpha,7alpha-Dihydroxy-5beta-cholestan-26-al  (cytosol)
   Genes: CP017183_1_1152 or CP017183_1_2085 or CP017183_1_2221 or CP017183_1_2424 or CP017183_1_4234

14. 3,4-Dihydroxyphenylethyleneglycol:NAD+ oxidoreductase (rxn03333_c0), EC 1.1.1.1
   NAD + 3,4-Dihydroxyphenylethyleneglycol <=> H+ + NADH + 3,4-Dihydroxymandelaldehyde  (cytosol)
   Genes: CP017183_1_1152 or CP017183_1_2085 or CP017183_1_2221 or CP017183_1_2424 or CP017183_1_4234

15. 3-Methylbutanol:NAD(P) oxidoreductase (rxn03955_c0), EC 1.1.1.1
   NAD + Isoamyl alcohol <=> H+ + NADH + 3-Methylbutanal  (cytosol)
   Genes: CP017183_1_1152 or CP017183_1_2085 or CP017183_1_2221 or CP017183_1_2424 or CP017183_1_4234

16. 1-hydroxymethylnaphthalene:NAD+ oxidoreductase (rxn04726_c0), EC 1.1.1.1
   NAD + 1-Naphthalenemethanol <=> H+ + NADH + 1-Naphthaldehyde  (cytosol)
   Genes: CP017183_1_1152 or CP017183_1_2085 or CP017183_1_2221 or CP017183_1_2424 or CP017183_1_4234

17. (2-naphthyl)methanol:NAD+ oxidoreductase (rxn04736_c0), EC 1.1.1.1
   NAD + (2-Naphthyl)methanol <=> H+ + NADH + 2-Naphthaldehyde  (cytosol)
   Genes: CP017183_1_1152 or CP017183_1_2085 or CP017183_1_2221 or CP017183_1_2424 or CP017183_1_4234

18. Trichloroethanol:NAD+ oxidoreductase (rxn04908_c0), EC 1.1.1.1
   H+ + NADH + Chloral hydrate => H2O + NAD + Trichloroethanol  (cytosol)
   Genes: CP017183_1_1152 or CP017183_1_2085 or CP017183_1_2221 or CP017183_1_2424 or CP017183_1_4234

19. alcophosphamide:NAD+ oxidoreductase (rxn11809_c0), EC 1.1.1.1
   H+ + NADH + Aldophosphamide <=> NAD + Alcophosphamide  (cytosol)
   Genes: CP017183_1_1152 or CP017183_1_2085 or CP017183_1_2221 or CP017183_1_2424 or CP017183_1_4234

20. 2-phenyl-1,3-propanediol monocarbamate:NAD+ oxidoreductase (rxn11834_c0), EC 1.1.1.1
   NAD + 2-Phenyl-1,3-propanediol monocarbamate <=> H+ + NADH + 3-Carbamoyl-2-phenylpropionaldehyde  (cytosol)
   Genes: CP017183_1_1152 or CP017183_1_2085 or CP017183_1_2221 or CP017183_1_2424 or CP017183_1_4234

21. 4-hydroxy-5-phenyltetrahydro-1,3-oxazin-2-one:NAD+ oxidoreductase (rxn11838_c0), EC 1.1.1.1
   NAD + 4-Hydroxy-5-phenyltetrahydro-1,3-oxazin-2-one <=> H+ + NADH + 5-Phenyl-1,3-oxazinane-2,4-dione  (cytosol)
   Genes: CP017183_1_1152 or CP017183_1_2085 or CP017183_1_2221 or CP017183_1_2424 or CP017183_1_4234

22. trans-3-Chloro-2-propene-1-ol:NAD+ oxidoreductase (rxn14054_c0), EC 1.1.1.1
   NAD + trans-3-Chloro-2-propene-1-ol <=> H+ + NADH + 3-Chloroallyl aldehyde  (cytosol)
   Genes: CP017183_1_1152 or CP017183_1_2085 or CP017183_1_2221 or CP017183_1_2424 or CP017183_1_4234

23. cis-3-Chloro-2-propene-1-ol:NAD+ oxidoreductase (rxn14089_c0), EC 1.1.1.1
   NAD + cis-3-Chloro-2-propene-1-ol <=> H+ + NADH + cis-3-Chloroallyl aldehyde  (cytosol)
   Genes: CP017183_1_1152 or CP017183_1_2085 or CP017183_1_2221 or CP017183_1_2424 or CP017183_1_4234

Genes: CP017183_1_2424, CP017183_1_2976, CP017183_1_2584, CP017183_1_2975, CP017183_1_3743, CP017183_1_1152, CP017183_1_2085, CP017183_1_2221, CP017183_1_4234, CP017183_1_2157, CP017183_1_2160, CP017183_1_3032, CP017183_1_3636, CP017183_1_3647, CP017183_1_813